Transport, Outer Membrane Porin in an organism or community that the file does not name
Subsystem of SRR9274583.asm1 (Gibbons-Lab/2021_microbiome_course_data), a genome-scale metabolic model of an organism or community that the file does not name. It holds 76 reactions.
The model file names no subsystems; reactions are grouped by the subsystem or pathway that their identifiers have in BiGG, VMH, KEGG or MetaCyc, so a group may be only a fragment of its pathway.

reaction | equation | compartment | EC | gene rule | PMID
3AMP transport via diffusion (extracellular to periplasm) | 3 AMP [extracellular space] <-> 3 AMP [periplasm] | several | - | - | -
3CMP transport via diffusion (extracellular to periplasm) | 3 CMP [extracellular space] <-> 3 CMP [periplasm] | several | - | - | -
3GMP transport via diffusion (extracellular to periplasm) | Guanosine 3 phosphate [extracellular space] <-> Guanosine 3 phosphate [periplasm] | several | - | - | -
3UMP transport via diffusion (extracellular to periplasm) | 3 UMP [extracellular space] <-> 3 UMP [periplasm] | several | - | - | -
4-aminobutyrate transport via diffusion (extracellular to periplasm) | 4-Aminobutanoate [extracellular space] <-> 4-Aminobutanoate [periplasm] | several | - | - | -
N-Acetyl-D-glucosamine transport via diffusion (extracellular to periplasm) | N-Acetyl-D-glucosamine [extracellular space] <-> N-Acetyl-D-glucosamine [periplasm] | several | - | - | -
Adenine transport via diffusion (extracellular to periplasm) | Adenine [extracellular space] <-> Adenine [periplasm] | several | - | - | -
AEP transport via diffusion extracellular to periplasm | 2-Aminoethylphosphonate [extracellular space] <-> 2-Aminoethylphosphonate [periplasm] | several | - | - | -
L-alanine transport via diffusion (extracellular to periplasm) | L-Alanine [extracellular space] <-> L-Alanine [periplasm] | several | - | - | -
AMP transport via diffusion (extracellular to periplasm) | AMP [extracellular space] <-> AMP [periplasm] | several | - | - | -
GlcNAc-anhMurNAc transport via diffusion (extracellular to periplasm) | N-Acetyl-D-glucosamine(anhydrous)N-Acetylmuramic acid [extracellular space] <-> N-Acetyl-D-glucosamine(anhydrous)N-Acetylmuramic acid [periplasm] | several | - | - | -
Arbutin transport via diffusion (extracellular to periplasm) | Arbutin [extracellular space] -> Arbutin [periplasm] | several | - | - | -
L-arginine transport via diffusion (extracellular to periplasm) | L-Arginine [extracellular space] <-> L-Arginine [periplasm] | several | - | - | -
Cadmium (Cd+2) transport via diffusion (extracellular to periplasm) | Cadmium [extracellular space] <-> Cadmium [periplasm] | several | - | - | -
Chitobiose transport via diffusion (extracellular to periplasm) | N,N'-diacetylchitobiose [extracellular space] <-> N,N'-diacetylchitobiose [periplasm] | several | - | - | -
Citrate transport via diffusion (extracellular to periplasm) | Citrate [extracellular space] <-> Citrate [periplasm] | several | - | - | -
Chloride (Cl-1) transport via diffusion (extracellular to periplasm) | Chloride [extracellular space] <-> Chloride [periplasm] | several | - | - | -
CMP transport via diffusion (extracellular to periplasm) | CMP [extracellular space] <-> CMP [periplasm] | several | - | - | -
Chloramphenicol transport via diffusion (extracellular to periplasm) | Chloramphenicol [extracellular space] <-> Chloramphenicol [periplasm] | several | - | - | -
CO2 transport via diffusion (extracellular to periplasm) | CO2 [extracellular space] <-> CO2 [periplasm] | several | - | none (spontaneous) | -
L-carnitine transport via diffusion (extracellular to periplasm) | L-Carnitine [extracellular space] <-> L-Carnitine [periplasm] | several | - | - | -
Cytidine transport via diffusion (extracellular to periplasm) | Cytidine [extracellular space] <-> Cytidine [periplasm] | several | - | - | -
1,5-Diaminopentane transport via diffusion (extracellular to periplasm) | 1,5-Diaminopentane [extracellular space] <-> 1,5-Diaminopentane [periplasm] | several | - | - | -
Decanoate transport via diffusion (extracellular to periplasm) | Decanoate (n-C10:0) [extracellular space] <-> Decanoate (n-C10:0) [periplasm] | several | - | - | -
Ethanolamine transport via diffusion (extracellular) | Ethanolamine [extracellular space] <-> Ethanolamine [periplasm] | several | - | - | -
Iron (II) transport via diffusion (extracellular to periplasm) | Fe2+ [extracellular space] <-> Fe2+ [periplasm] | several | - | - | -
Iron (III) transport via diffusion (extracellular to periplasm) | Iron (Fe3+) [extracellular space] <-> Iron (Fe3+) [periplasm] | several | - | - | -
D-fructose transport via diffusion (extracellular to periplasm) | D-Fructose [extracellular space] <-> D-Fructose [periplasm] | several | - | - | -
D-glucose 1-phosphate transport via diffusion | D-Glucose 1-phosphate [extracellular space] <-> D-Glucose 1-phosphate [periplasm] | several | - | - | -
Glycero-3-phosphocholine transport via diffusion (extracellular to periplasm) | Sn-Glycero-3-phosphocholine [extracellular space] <-> Sn-Glycero-3-phosphocholine [periplasm] | several | - | - | -
Glycero-3-phosphoethanolamine transport via diffusion (extracellular to periplasm) | Sn-Glycero-3-phosphoethanolamine [extracellular space] <-> Sn-Glycero-3-phosphoethanolamine [periplasm] | several | - | - | -
Glycero-3-phospho-1-inositol transport via diffusion (extracellular to periplasm) | Sn-Glycero-3-phospho-1-inositol [extracellular space] <-> Sn-Glycero-3-phospho-1-inositol [periplasm] | several | - | - | -
D-galactose transport via diffusion (extracellular to periplasm) | D-Galactose [extracellular space] <-> D-Galactose [periplasm] | several | - | - | -
Glucose transport via diffusion (extracellular to periplasm) | D-Glucose [extracellular space] <-> D-Glucose [periplasm] | several | - | - | -
L-glutamine transport via diffusion (extracellular to periplasm) | L-Glutamine [extracellular space] <-> L-Glutamine [periplasm] | several | - | - | -
Glycerol-2-phosphate transport via diffusion (extracellular to periplasm) | Glycerol 2-phosphate [extracellular space] <-> Glycerol 2-phosphate [periplasm] | several | - | - | -
GMP transport via diffusion (extracellular to periplasm) | GMP [extracellular space] <-> GMP [periplasm] | several | - | - | -
Guanosine transport via diffusion (extracellular to periplasm) | Guanosine [extracellular space] <-> Guanosine [periplasm] | several | - | - | -
H2O transport via diffusion (extracellular to periplasm) | H2O [extracellular space] <-> H2O [periplasm] | several | - | none (spontaneous) | -
L-histidine transport via diffusion (extracellular to periplasm) | L-Histidine [extracellular space] <-> L-Histidine [periplasm] | several | - | - | -
Hexanoate transport via diffusion (extracellular to periplasm) | Hexanoate (n-C6:0) [extracellular space] <-> Hexanoate (n-C6:0) [periplasm] | several | - | - | -
Citrate transport via diffusion extracellular to periplasm | Isocitrate [extracellular space] <-> Isocitrate [periplasm] | several | - | - | -
L-isoleucine transport via diffusion (extracellular to periplasm) | L-Isoleucine [extracellular space] <-> L-Isoleucine [periplasm] | several | - | - | -
L-alanyl-L-glutamate transport via diffusion (extracellular to periplasm) | L-alanine-L-glutamate [extracellular space] <-> L-alanine-L-glutamate [periplasm] | several | - | - | -
L-lysine transport via diffusion (extracellular to periplasm) | L-Lysine [extracellular space] <-> L-Lysine [periplasm] | several | - | - | -
D-mannose transport via diffusion (extracellular to periplasm) | D-Mannose [extracellular space] <-> D-Mannose [periplasm] | several | - | - | -
Methanol transport via diffusion (extracellular to periplasm) | Methanol [extracellular space] <-> Methanol [periplasm] | several | - | none (spontaneous) | -
D-methionine transport via diffusion (extracellular to periplasm) | D-Methionine [extracellular space] <-> D-Methionine [periplasm] | several | - | - | -
L-methionine transport via diffusion (extracellular to periplasm) | L-Methionine [extracellular space] <-> L-Methionine [periplasm] | several | - | - | -
Magnesium (Mg+2) transport via diffusion (extracellular to periplasm) | Magnesium [extracellular space] <-> Magnesium [periplasm] | several | - | - | -
Ammonia transport via diffusion (extracellular to periplasm) | Ammonium [extracellular space] <-> Ammonium [periplasm] | several | - | none (spontaneous) | -
Nickel transport via diffusion (extracellular to periplasm) | Nickel [extracellular space] <-> Nickel [periplasm] | several | - | - | -
Nitrite transport via diffusion (extracellular to periplasm) | Nitrite [extracellular space] <-> Nitrite [periplasm] | several | - | - | -
Nitrate transport via diffusion (extracellular to periplasm) | Nitrate [extracellular space] <-> Nitrate [periplasm] | several | - | - | -
Oxygen transport via diffusion (extracellular to periplasm) | O2 [extracellular space] <-> O2 [periplasm] | several | - | none (spontaneous) | -
Ornithine transport via diffusion (extracellular to periplasm) | Ornithine [extracellular space] <-> Ornithine [periplasm] | several | - | - | -
Phenethylacetaldehyde transport via diffusion (extracellular to periplasm) | Phenylacetaldehyde [extracellular space] <-> Phenylacetaldehyde [periplasm] | several | - | - | -
Phenethylamine transport via diffusion (extracellular to periplasm) | Phenethylamine [extracellular space] <-> Phenethylamine [periplasm] | several | - | - | -
Phosphonate transport via diffusion (extracellular to periplasm) | Phosphonate [extracellular space] <-> Phosphonate [periplasm] | several | - | - | -
L-proline transport via diffusion (extracellular to periplasm) | L-Proline [extracellular space] <-> L-Proline [periplasm] | several | - | - | -
Phospho-L-serine transport via diffusion (extracellular to periplasm) | O-Phospho-L-serine [extracellular space] <-> O-Phospho-L-serine [periplasm] | several | - | - | -
Putrescine transport via diffusion (extracellular to periplasm) | Putrescine [extracellular space] <-> Putrescine [periplasm] | several | - | - | -
Ribose 5-phosphate transport via diffusion (extracellular to periplasm) | Alpha-D-Ribose 5-phosphate [extracellular space] <-> Alpha-D-Ribose 5-phosphate [periplasm] | several | - | - | -
Selenate transport via diffusion (extracellular to periplasm) | Selenate [extracellular space] <-> Selenate [periplasm] | several | - | - | -
Shikimate transport via diffusion (extracellular to periplasm) | Shikimate [extracellular space] <-> Shikimate [periplasm] | several | - | - | -
Selenite transport via diffusion (extracellular to periplasm) | Selenite [extracellular space] <-> Selenite [periplasm] | several | - | - | -
Sulfite transport via diffusion (extracellular to periplasm) | Sulfite [extracellular space] <-> Sulfite [periplasm] | several | - | - | -
Sulfate transport via diffusion (extracellular to periplasm) | Sulfate [extracellular space] <-> Sulfate [periplasm] | several | - | - | -
Sucrose transport transport via diffusion (extracellular to periplasm) | Sucrose [extracellular space] <-> Sucrose [periplasm] | several | - | - | -
Tetrathionate transport via diffusion extracellular to periplasm | Tetrathionate [extracellular space] <-> Tetrathionate [periplasm] | several | - | - | -
Phospho-L-threonine transport via diffusion (extracellular to periplasm) | L-Threonine O-3-phosphate [extracellular space] <-> L-Threonine O-3-phosphate [periplasm] | several | - | - | -
Trehalose transport via diffusion (extracellular to periplasm) | Trehalose [extracellular space] <-> Trehalose [periplasm] | several | - | - | -
UMP transport via diffusion (extracellular to periplasm) | UMP [extracellular space] <-> UMP [periplasm] | several | - | - | -
Uracil transport via diffusion (extracellular to periplasm) | Uracil [extracellular space] <-> Uracil [periplasm] | several | - | - | -
L-valine transport via diffusion (extracellular to periplasm) | L-Valine [extracellular space] <-> L-Valine [periplasm] | several | - | - | -
D-xylose transport via diffusion (extracellular to periplasm) | D-Xylose [extracellular space] <-> D-Xylose [periplasm] | several | - | - | -